One subsystem of Lactobacillus salivarius strain KLF002 (Tjmoutinho/Lactobacillus), a genome-scale metabolic model of Ligilactobacillus salivarius: 4 reactions and 4 genes.
The model file names no subsystems; reactions are grouped by the subsystem or pathway that their identifiers have in BiGG, VMH, KEGG or MetaCyc, so a group may be only a fragment of its pathway.

- H2O + H+ + 2-Phenylacetamide <-> NH3 + PACT in the cytosol. 2-phenylacetamide amidohydrolase (EC 3.5.1.4), encoded by 1624__SBML_DOTVSBML_DOT__peg_._1616.
- NAD + CoA + Acetaldehyde <-> NADH + Acetyl-CoA + H+ in the cytosol. acetaldehyde:NAD+ oxidoreductase (CoA-acetylating) (EC 1.2.1.10), encoded by 1624__SBML_DOTVSBML_DOT__peg_._1600.
- NAD + 4 H+ + (3S)-3-Hydroxyadipyl-CoA <-> NADH + 3-Oxoadipyl-CoA in the cytosol. (S)-3-hydroxyacyl-CoA:NAD+ oxidoreductase (EC 1.1.1.157, 1.1.1.35), encoded by 1624__SBML_DOTVSBML_DOT__peg_._626 or 1624__SBML_DOTVSBML_DOT__peg_._626.
- 2-Oxoglutarate + L-Phenylalanine <-> L-Glutamate + Phenylpyruvate in the cytosol. L-Phenylalanine:2-oxoglutarate aminotransferase (EC 2.6.1.1, 2.6.1.5, 2.6.1.57), encoded by 1624__SBML_DOTVSBML_DOT__peg_._959.

Genes: 1624__SBML_DOTVSBML_DOT__peg_._1616, 1624__SBML_DOTVSBML_DOT__peg_._1600, 1624__SBML_DOTVSBML_DOT__peg_._626, 1624__SBML_DOTVSBML_DOT__peg_._959

Subsystem: Phenylalanine metabolism